L-lysine degradation V in an organism or community that the file does not name
Subsystem of BF (cumbof/muODE), a genome-scale metabolic model of an organism or community that the file does not name. It holds 6 reactions and 5 genes.

1. glutamine racemase, EC 5.1.1.10, 5.1.1.1
   L-Glutamine <=> D-Glutamine  (cytosol)
   Genes: CR626927_1_2040 or CR626927_1_778 or CR626927_1_868
   KEGG R00579; MetaNetX MNXR106589

2. serine racemase, EC 5.1.1.10, 5.1.1.1
   L-Serine <=> D-Serine  (cytosol)
   Genes: CR626927_1_2040 or CR626927_1_778 or CR626927_1_868
   KEGG R00589; MetaNetX MNXR104348

3. ornithine racemase, EC 5.1.1.10, 5.1.1.1
   Ornithine <=> D-Ornithine  (cytosol)
   Genes: CR626927_1_2040 or CR626927_1_778 or CR626927_1_868
   KEGG R00672; MetaNetX MNXR106636

4. 2-Amino-3-mercaptopropionic acid racemase, EC 5.1.1.10, 5.1.1.1
   L-Cysteine <=> D-Cysteine  (cytosol)
   Genes: CR626927_1_2040 or CR626927_1_778 or CR626927_1_868
   KEGG R00903; MetaNetX MNXR106740

5. L-2-Aminoadipate:2-oxoglutarate aminotransferase, EC 2.6.1.39
   2-Oxoglutarate + L-2-Aminoadipate <=> L-Glutamate + 2-Oxoadipate  (cytosol)
   Genes: CR626927_1_3791 or CR626927_1_518
   KEGG R01939; MetaNetX MNXR95160

6. amino-acid racemase, EC 5.1.1.10, 5.1.1.1
   L-Amino acid <=> D-Amino acid  (cytosol)
   Genes: CR626927_1_2040 or CR626927_1_778 or CR626927_1_868
   KEGG R01265; MetaNetX MNXR106895

Genes: CR626927_1_2040, CR626927_1_778, CR626927_1_868, CR626927_1_3791, CR626927_1_518